A KEGG organism pathway
Organism: Turicibacter sp. KK003 (Prokaryotes > Bacteria > other Bacillota > Turicibacter)
Genes are placed on KEGG's reference pathway by orthology. The organism may not use every step.
Only part of this genome's gene assignments is listed here.

[Reactions]
  1,2-Diacyl-sn-glycerol => Phosphatidate. ATP + 1,2-Diacyl-sn-glycerol <=> ADP + Phosphatidate (R02240, EC 2.7.1.107). Catalysed by diacylglycerol kinase (ATP): VXM77_10645.
  1-Acyl-sn-glycerol 3-phosphate => Phosphatidate. Phosphatidate + CoA <=> 1-Acyl-sn-glycerol 3-phosphate + Acyl-CoA (R02241, EC 2.3.1.51). Catalysed by 1-acyl-sn-glycerol-3-phosphate acyltransferase: VXM77_04355.
  sn-Glycerol 3-phosphate => 1-Acyl-sn-glycerol 3-phosphate. Acyl phosphate + sn-Glycerol 3-phosphate <=> 1-Acyl-sn-glycerol 3-phosphate + Orthophosphate (R12241, EC 2.3.1.275). Catalysed by acyl phosphate:glycerol-3-phosphate acyltransferase: plsY (VXM77_08560).
  CDP-diacylglycerol => Phosphatidylglycerophosphate. CDP-diacylglycerol + sn-Glycerol 3-phosphate <=> CMP + Phosphatidylglycerophosphate (R01801, EC 2.7.8.5). Catalysed by CDP-diacylglycerol---glycerol-3-phosphate 3-phosphatidyltransferase: pgsA (VXM77_08645).
  Phosphatidylglycerol => Cardiolipin. 2 Phosphatidylglycerol <=> Cardiolipin + Glycerol (R07390, EC 2.7.8.-). Catalysed by cardiolipin synthase A/B: cls (VXM77_06655).

Name of this pathway: Glycerophospholipid metabolism - Turicibacter sp. KK003
KEGG pathway tuk00564
Class: Metabolism > Lipid metabolism
